One subsystem of Clostridium_innocuum_HFG2 (aitorres2/Analysis-of-Metabolic-Interactions-in-a-Synthetic-Consortium-Including-Butyrogenic-Gut-Microbes), a genome-scale metabolic model of [Clostridium] innocuum: 5 reactions and 7 genes.

- NAD + D-Lactate <-> H+ + Pyruvate + NADH in the cytosol. (R)-Lactate:NAD+ oxidoreductase (EC 1.1.1.28), encoded by contig_58_149102_150058.
- Propionate + Lactoyl-CoA <-> H+ + L-Lactate + Propionyl-CoA in the cytosol. lactoyl-CoA:propanoate CoA-transferase (EC 2.8.3.1), encoded by contig_43_109434_107884 or contig_5_33866_32325.
- Acetyl-CoA + Propionate <-> Acetate + Propionyl-CoA in the cytosol. Acetyl-CoA:propanoate CoA-transferase (EC 2.8.3.1), encoded by contig_43_109434_107884 or contig_5_33866_32325.
- Acetate + Lactoyl-CoA <-> H+ + L-Lactate + Acetyl-CoA in the cytosol. rxn03798 (EC 2.8.3.1), encoded by contig_43_109434_107884 or contig_5_33866_32325.
- NADH + Acrylyl-CoA -> NAD + Propionyl-CoA in the cytosol. acryloyl-CoA reductase (EC 1.3.1.95), encoded by (contig_11_42340_43491 or contig_5_38767_37613) and contig_5_36773_35757 and contig_5_37579_36800.

Subsystem: PWY-8188